Pathway: Amino sugar and nucleotide sugar metabolism - Mannheimia haemolytica 89010807N
KEGG pathway mhaq00520
Organism: Mannheimia haemolytica 89010807N (Prokaryotes > Bacteria > other Gammaproteobacteria > Mannheimia)
The steps and any description are KEGG's general ones. This genome's genes are matched to them by orthology.
Class: Metabolism > Glycan biosynthesis and metabolism

[UDP-MurNAc biosynthesis, Fru-6P => UDP-MurNAc (module M00995, complete in this genome)]
Step 1: D-Fructose 6-phosphate => D-Glucosamine 6-phosphate. L-Glutamine + D-Fructose 6-phosphate <=> L-Glutamate + D-Glucosamine 6-phosphate (R00768, EC 2.6.1.16). Catalysed by glutamine---fructose-6-phosphate transaminase (isomerizing): WC39_13050.
Step 2: D-Glucosamine 6-phosphate <=> alpha-D-Glucosamine 1-phosphate. alpha-D-Glucosamine 1-phosphate <=> D-Glucosamine 6-phosphate (R02060, EC 5.4.2.10). Catalysed by phosphoglucosamine mutase: glmM (WC39_11645).
Step 3: alpha-D-Glucosamine 1-phosphate => N-Acetyl-alpha-D-glucosamine 1-phosphate. Acetyl-CoA + alpha-D-Glucosamine 1-phosphate <=> CoA + N-Acetyl-alpha-D-glucosamine 1-phosphate (R05332, EC 2.3.1.157). Catalysed by bifunctional UDP-N-acetylglucosamine pyrophosphorylase / glucosamine-1-phosphate N-acetyltransferase: glmU (WC39_07810).
Step 4: N-Acetyl-alpha-D-glucosamine 1-phosphate => UDP-N-acetyl-alpha-D-glucosamine. UTP + N-Acetyl-alpha-D-glucosamine 1-phosphate <=> Diphosphate + UDP-N-acetyl-alpha-D-glucosamine (R00416, EC 2.7.7.23). Catalysed by bifunctional UDP-N-acetylglucosamine pyrophosphorylase / glucosamine-1-phosphate N-acetyltransferase: glmU.
Step 5: UDP-N-acetyl-alpha-D-glucosamine => UDP-N-acetyl-3-(1-carboxyvinyl)-D-glucosamine. Phosphoenolpyruvate + UDP-N-acetyl-alpha-D-glucosamine <=> UDP-N-acetyl-3-(1-carboxyvinyl)-D-glucosamine + Orthophosphate (R00660, EC 2.5.1.7). Catalysed by UDP-N-acetylglucosamine 1-carboxyvinyltransferase: WC39_10985.
Step 6: UDP-N-acetyl-3-(1-carboxyvinyl)-D-glucosamine => UDP-N-acetylmuramate. UDP-N-acetylmuramate + NAD+ <=> UDP-N-acetyl-3-(1-carboxyvinyl)-D-glucosamine + NADH + H+ (R03191, EC 1.3.1.98). Catalysed by UDP-N-acetylmuramate dehydrogenase: murB (WC39_12280). Alternatively: UDP-N-acetylmuramate + NADP+ <=> UDP-N-acetyl-3-(1-carboxyvinyl)-D-glucosamine + NADPH + H+ (R03192, EC 1.3.1.98). Catalysed by UDP-N-acetylmuramate dehydrogenase: murB.

[UDP-Gal biosynthesis, Gal => UDP-Gal (module M00554, complete in this genome)]
Step 1: alpha-D-Galactose => alpha-D-Galactose 1-phosphate. ATP + alpha-D-Galactose <=> ADP + alpha-D-Galactose 1-phosphate (R01092, EC 2.7.1.6). Catalysed by galactokinase: WC39_10050.
Step 2: alpha-D-Galactose 1-phosphate <=> UDP-alpha-D-galactose. UDP-glucose + alpha-D-Galactose 1-phosphate <=> D-Glucose 1-phosphate + UDP-alpha-D-galactose (R00955, EC 2.7.7.12). Catalysed by UDPglucose--hexose-1-phosphate uridylyltransferase: WC39_10045.

[Further reactions]
  1,6-Anhydro-N-acetyl-beta-muramate => N-Acetylmuramic acid 6-phosphate. ATP + 1,6-Anhydro-N-acetyl-beta-muramate + H2O <=> ADP + N-Acetylmuramic acid 6-phosphate (R12755, EC 2.7.1.170). Catalysed by anhydro-N-acetylmuramic acid kinase: WC39_09350.
  N-Acetyl-D-glucosamine => N-Acetyl-D-glucosamine 6-phosphate. ATP + N-Acetyl-D-glucosamine <=> ADP + N-Acetyl-D-glucosamine 6-phosphate (R01201, EC 2.7.1.59). Catalysed by N-acetylglucosamine kinase: WC39_08405.
  D-Mannose 6-phosphate <=> D-Mannose 1-phosphate (R01818, EC 5.4.2.8). Catalysed by phosphomannomutase: WC39_00375.
  UDP-glucose <=> UDP-alpha-D-galactose (R00291, EC 5.1.3.2). Catalysed by UDP-glucose 4-epimerase: WC39_10530.
  D-Glucosamine 6-phosphate => D-Fructose 6-phosphate. D-Glucosamine 6-phosphate + H2O <=> D-Fructose 6-phosphate + Ammonia (R00765, EC 3.5.99.6). Catalysed by glucosamine-6-phosphate deaminase: nagB (WC39_11445).
  UDP-N-acetyl-alpha-D-glucosamine <=> UDP-N-acetyl-D-mannosamine (R00420, EC 5.1.3.14). Catalysed by UDP-N-acetylglucosamine 2-epimerase (non-hydrolysing): WC39_00355.
  N-Acetyl-D-mannosamine => N-Acetyl-D-mannosamine 6-phosphate. ATP + N-Acetyl-D-mannosamine <=> ADP + N-Acetyl-D-mannosamine 6-phosphate (R02705, EC 2.7.1.60). Catalysed by N-acylmannosamine kinase: WC39_00025.
  N-Acetyl-D-mannosamine 6-phosphate <=> N-Acetyl-D-glucosamine 6-phosphate. N-Acetyl-D-glucosamine 6-phosphate <=> N-Acetyl-D-mannosamine 6-phosphate (R02087, EC 5.1.3.9). Catalysed by N-acylglucosamine-6-phosphate 2-epimerase: WC39_00020.
  N-Acetyl-D-glucosamine 6-phosphate => D-Glucosamine 6-phosphate. N-Acetyl-D-glucosamine 6-phosphate + H2O <=> D-Glucosamine 6-phosphate + Acetate (R02059, EC 3.5.1.25). Catalysed by N-acetylglucosamine-6-phosphate deacetylase: nagA (WC39_11440).
  N-Acetyl-D-glucosamine => N-Acetyl-D-glucosamine 6-phosphate. Protein N(pi)-phospho-L-histidine + N-Acetyl-D-glucosamine <=> Protein histidine + N-Acetyl-D-glucosamine 6-phosphate (R05199, EC 2.7.1.193). Catalysed by sugar PTS system EIIA component: WC39_11815; N-acetylglucosamine PTS system EIICBA or EIICB component: WC39_06770.
  Chitobiose => N-Acetyl-D-glucosamine. Chitobiose + H2O <=> 2 N-Acetyl-D-glucosamine (R00022, EC 3.2.1.52). Catalysed by beta-N-acetylhexosaminidase: WC39_09955.
  N-Acetylmuramic acid 6-phosphate <=> N-Acetyl-D-glucosamine 6-phosphate. (R)-Lactate + N-Acetyl-D-glucosamine 6-phosphate <=> N-Acetylmuramic acid 6-phosphate + H2O (R08555, EC 4.2.1.126). Catalysed by N-acetylmuramic acid 6-phosphate etherase: WC39_09335.
  N-Acetylmuramate => N-Acetylmuramic acid 6-phosphate. N-Acetylmuramate + Protein N(pi)-phospho-L-histidine <=> N-Acetylmuramic acid 6-phosphate + Protein histidine (R08559, EC 2.7.1.192). Catalysed by sugar PTS system EIIA component: WC39_11815.
  alpha-D-Glucose 6-phosphate <=> beta-D-Fructose 6-phosphate (R02740, EC 5.3.1.9). Catalysed by glucose-6-phosphate isomerase: WC39_03935.
  alpha-D-Glucose 6-phosphate <=> D-Fructose 6-phosphate (R13199, EC 5.3.1.9). Catalysed by glucose-6-phosphate isomerase: WC39_03935.
  D-Glucose 1-phosphate <=> ADP-glucose. ATP + D-Glucose 1-phosphate <=> Diphosphate + ADP-glucose (R00948, EC 2.7.7.27). Catalysed by glucose-1-phosphate adenylyltransferase: glgC (WC39_08600).
  D-Mannose => D-Mannose 6-phosphate. Protein N(pi)-phospho-L-histidine + D-Mannose <=> Protein histidine + D-Mannose 6-phosphate (R02630, EC 2.7.1.191). Catalysed by mannose PTS system EIIA component: WC39_04120; mannose PTS system EIIAB component: WC39_02095; mannose PTS system EIIC component: WC39_02090, WC39_04130; mannose PTS system EIID component: WC39_02085, WC39_04135.
  D-Fructose => D-Fructose 6-phosphate. ATP + D-Fructose <=> ADP + D-Fructose 6-phosphate (R00760, EC 2.7.1.4). Catalysed by fructokinase: WC39_11805.
  D-Glucose => alpha-D-Glucose 6-phosphate. Protein N(pi)-phospho-L-histidine + D-Glucose <=> Protein histidine + alpha-D-Glucose 6-phosphate (R02738, EC 2.7.1.199). Catalysed by sugar PTS system EIIA component: WC39_11815; glucose PTS system EIICB or EIICBA component: WC39_09900.

[Modules complete in this genome]
  UDP-Gal biosynthesis, Gal => UDP-Gal (M00554)
  UDP-GlcNAc biosynthesis, prokaryotes, Fru-6P => UDP-GlcNAc (M00909)
  UDP-MurNAc biosynthesis, Fru-6P => UDP-MurNAc (M00995)
